"Energy metabolism" in an organism or community that the file does not name
Subsystem of iPfu, Genome-scale metabolic model of Pyrococcus furiosus Strain DSM 3638 (zhanglab/GEM-iPfu), a genome-scale metabolic model of an organism or community that the file does not name. It holds 4 reactions and 37 genes.

- ADP [cytosol] + Phosphate [cytosol] + 4 Sodium [extracellular space] <-> H2O [cytosol] + ATP [cytosol] + 4 Sodium [cytosol]. Archaeal-type sodium-drive ATP synthase (A0A1 ATP synthase), encoded by PF0184 and PF0183 and PF0182 and PF0181 and PF0180 and PF0179 and PF0178 and PF0177 and PF0176. PMID 24650628, 25593316, 17614964, 22800682.
- 2 Proton (H+) [cytosol] + 2 Reduced ferredoxin (2[4Fe-4S]) (Fdred) [cytosol] + Sodium [cytosol] -> 2 Oxidized ferredoxin (2[4Fe-4S]) (Fdox) [cytosol] + Hydrogen [cytosol] + Sodium [extracellular space]. membrane bound hydrogenase, encoded by PF1436 and PF1435 and PF1434 and PF1433 and PF1432 and PF1431 and PF1430 and PF1429 and PF1428 and PF1427 and PF1426 and PF1425 and PF1424 and PF1423. PMID 26808919, 22713092.
- 2 Proton (H+) [cytosol] + Sulfur [cytosol] + 2 Reduced ferredoxin (2[4Fe-4S]) (Fdred) [cytosol] + 2 Sodium [cytosol] -> 2 Oxidized ferredoxin (2[4Fe-4S]) (Fdox) [cytosol] + Hydrogen sulfide [cytosol] + 2 Sodium [extracellular space]. membrane bound complex, encoded by PF1453 and PF1452 and PF1451 and PF1450 and PF1449 and PF1448 and PF1447 and PF1446 and PF1445 and PF1444 and PF1443 and PF1442 and PF1441. PMID 21965560, 17449625, 26808919, 22713092, 28295726, 33230146. "the function of this reaction is still unclear"
- NADPH + Proton (H+) + Sulfur -> NADP + Hydrogen sulfide in the cytosol. Coenzyme A dependent NADPH sulfur oxidoreductase (NSR) (EC 1.8.1.18), encoded by PF1186. PMID 17449625, 21965560.